One subsystem of SRR9222310.asm1 (Gibbons-Lab/2021_microbiome_course_data), a genome-scale metabolic model of an organism or community that the file does not name: 5 reactions and 8 genes.
The model file names no subsystems; reactions are grouped by the subsystem or pathway that their identifiers have in BiGG, VMH, KEGG or MetaCyc, so a group may be only a fragment of its pathway.

- Aminoacetone + H2O + O2 → Hydrogen peroxide + Methylglyoxal + Ammonium in the cytosol. Aminoacetone:oxygen oxidoreductase(deaminating)(flavin-containing) (EC 1.4.3.21, 1.4.3.4, 1.4.3.6), no gene assigned.
- H+ + Methylglyoxal + NADPH → Acetol cytosol + NADP+ in the cytosol. Aldose reductase (methylglyoxal) (EC 1.1.1.-), encoded by k141_28_105 or k141_54_83 or k141_64_41 or k141_68_68 or k141_71_86.
- H+ + Methylglyoxal + NADH → D-Lactaldehyde + NAD+ in the cytosol. D-Lactaldehyde:NAD+ 1-oxidoreductase (EC 1.1.1.78, 1.1.1.79), encoded by k141_64_58.
- Reduced glutathione + Methylglyoxal → (R)-S-Lactoylglutathione in the cytosol. Lactoylglutathione lyase (EC 4.4.1.5), encoded by k141_28_29 or k141_33_43.
- Dihydroxyacetone phosphate → Methylglyoxal + Phosphate in the cytosol. Methylglyoxal synthase (EC 4.2.3.3), spontaneous (no gene).

Subsystem: Methylglyoxal Metabolism